Amino acid metabolism in Yarrowia lipolytica
Subsystem of Genome-scale model of Yarrowia lipolytica W29 (yhong075-sketch/iyali26_gem), a genome-scale metabolic model of Yarrowia lipolytica. It holds 5 reactions.

- 2-oxoglutarate + 5-aminopentanoate ⇌ L-glutamate + 5-Oxopentanoate in the cytoplasm. 5-aminopentanoate:2-oxoglutarate aminotransferase (EC 2.6.1.48), no gene assigned. Rhea 10212, 10213; KEGG R02274; MetaNetX MNXR95904.
- H2O + Gly-Asp → L-aspartate + L-glycine in the vacuole. cytosol nonspecific dipeptidase, no gene assigned.
- H2O + Ala-Gly → L-glycine + L-alanine in the vacuole. cytosol nonspecific dipeptidase, no gene assigned.
- H+_p+1 [cytoplasm] + Gly-Pro [cytoplasm] ⇌ H+_p+1 [vacuole] + Gly-Pro [vacuole]. Gly-Pro transport via proton antiport, no gene assigned. MetaNetX MNXR02.
- H2O + Gly-Pro → L-glycine + L-proline in the vacuole. cytosol nonspecific dipeptidase, no gene assigned.